EMBL GEMs Clostridioides mangenotii LM2: Nitrogen metabolism
Organism: Clostridioides mangenotii LM2
6 reactions and 4 genes.
The model file names no subsystems; reactions are grouped by the subsystem or pathway that their identifiers have in BiGG, VMH, KEGG or MetaCyc, so a group may be only a fragment of its pathway.

- Allantoin + H2O -> Allantoate + H+ in the cytosol. Allantoinase (EC 3.5.2.5), encoded by WP_027701253.1.
- Menaquinol 8 [cytosol] + Nitrate [periplasm] -> Menaquinone 8 [cytosol] + H2O [periplasm] + Nitrite [periplasm]. Nitrate reductase (Menaquinol-8) (periplasm) (EC 1.7.99.4), no gene assigned.
- 3 Ubiquinol-8 [cytosol] + 2 H+ [periplasm] + Nitrite [periplasm] -> 3 Ubiquinone-8 [cytosol] + 2 H2O [periplasm] + Ammonium [periplasm]. Nitrite Reductase (Ubiquinole-8, periplasm), no gene assigned.
- 2 H+ + 2 Nitric oxide + 2 Rubredoxin reduced -> H2O + Nitrous oxide + 2 Rubredoxin oxidized in the cytosol. Nitric oxide reductase (rubredoxin), encoded by WP_027701876.1 and WP_027702468.1.
- H+ + Nitrous oxide + Nicotinamide adenine dinucleotide - reduced -> H2O + Nicotinamide adenine dinucleotide + Nitrogen in the cytosol. Nitrous oxide reductase (nadh) (EC 1.7.99.6), encoded by WP_027701278.1.
- 2 H+ + H2O + (-)-Ureidoglycolate -> CO2 + Glyoxylate + 2 Ammonium in the cytosol. Ureidoglycolate hydrolase (EC 3.5.3.19), no gene assigned.

Genes: WP_027701253.1, WP_027701278.1, WP_027701876.1, WP_027702468.1